One subsystem of EMBL GEMs Afipia birgiae 34632, a genome-scale metabolic model of Afipia birgiae 34632: 18 reactions and 11 genes.
The model file names no subsystems; reactions are grouped by the subsystem or pathway that their identifiers have in BiGG, VMH, KEGG or MetaCyc, so a group may be only a fragment of its pathway.

1. 4-Hydroxybenzoate transport (extracellular)
   4-Hydroxybenzoate [extracellular space] <=> 4-Hydroxybenzoate [periplasm]
   Genes: WP_019198869.1

2. Arsenate transporter (extracellular to periplasm)
   Arsenate [extracellular space] <=> Arsenate [periplasm]
   Genes: WP_019198869.1

3. Benzoate transport via diffusion (extracellular to periplasm)
   Benzoate [extracellular space] <=> Benzoate [periplasm]
   Genes: WP_019198869.1

4. Conyferyl alcohol transport via diffusion  extracellular to periplasm
   Coniferol [extracellular space] <=> Coniferol [periplasm]

5. Cromate transport via diffusion (extracellular to periplasm)
   Chromate [extracellular space] <=> Chromate [periplasm]
   Genes: WP_019198869.1

6. Fe-enterobactin transport via ton system (extracellular)
   Fe-enterobactin [extracellular space] + H+ [periplasm] => H+ [cytosol] + Fe-enterobactin [periplasm]

7. Guanine transport via diffusion (extracellular to periplasm)
   Guanine [extracellular space] <=> Guanine [periplasm]
   Genes: WP_019198869.1

8. 4-hydroxyphenylacetate transport via diffusion (extracellular to periplasm)
   4-Hydroxyphenylacetate [extracellular space] <=> 4-Hydroxyphenylacetate [periplasm]

9. Isobutyrate transport via diffusion (extracellular to periplasm)
   Isobutyrate [extracellular space] <=> Isobutyrate [periplasm]
   Genes: WP_019198869.1

10. KDO(2)-lipid IV A transport via vector (periplasm to extracellular)
   KDO(2)-lipid IV(A) [periplasm] => KDO(2)-lipid IV(A) [extracellular space]

11. Oxalate:Formate antiporter (extracellular to periplasm)
   Oxalate [extracellular space] <=> Oxalate [periplasm]
   Genes: WP_019198869.1

12. Salmochelin S4 Fe III transport via ton system extracellular
   H+ [periplasm] + Salmochelin-S4-Fe-III [extracellular space] => H+ [cytosol] + Salmochelin-S4-Fe-III [periplasm]
   Genes: (WP_019196450.1 and WP_019198890.1 and WP_019198891.1 and WP_040426656.1) or (WP_019198890.1 and WP_019198891.1 and WP_040426437.1 and WP_040426656.1)

13. Toluene  outer membrane porin transport
   Toluene [extracellular space] <=> Toluene [periplasm]
   Genes: WP_019198869.1

14. Vanillin transport via diffusion  extracellular to periplasm
   Vanillin [extracellular space] <=> Vanillin [periplasm]

15. Novobiocin transport via diffusion (extracellular to periplasm)
   Novobiocin [extracellular space] <=> Novobiocin [periplasm]
   Genes: none (spontaneous)

16. Novobiocin transport via TolC system
   H+ [periplasm] + Novobiocin [periplasm] => H+ [cytosol] + Novobiocin [extracellular space]
   Genes: (WP_019196145.1 and WP_019199137.1 and WP_040425484.1) or (WP_019199136.1 and WP_019199137.1 and WP_040425484.1) or (WP_019199136.1 and WP_040425484.1 and WP_082773411.1)

17. Rifampin transport via diffusion (extracellular to periplasm)
   Rifampin [extracellular space] <=> Rifampin [periplasm]
   Genes: none (spontaneous)

18. Rifampin transport via TolC system
   H+ [periplasm] + Rifampin [periplasm] => H+ [cytosol] + Rifampin [extracellular space]
   Genes: (WP_019196145.1 and WP_019199137.1 and WP_040425484.1) or (WP_019199136.1 and WP_019199137.1 and WP_040425484.1) or (WP_019199136.1 and WP_040425484.1 and WP_082773411.1)

Subsystem: Transport, Outer Membrane